Galactose metabolism in Firmicutes bacterium CAG:475 (metagenomic species pangenome msp_0567)
Subsystem of Gut microbiome atlas model msp_0567, a genome-scale metabolic model of Firmicutes bacterium CAG:475 (metagenomic species pangenome msp_0567). It holds 17 reactions.
The model file names no subsystems; reactions are grouped by the subsystem or pathway that their identifiers have in BiGG, VMH, KEGG or MetaCyc, so a group may be only a fragment of its pathway.

1. UDPglucose 4-epimerase (rxn00214), EC 5.1.3.2
   UDP-glucose <-> UDP-galactose  (cytosol)

2. UDPglucose:alpha-D-galactose-1-phosphate uridylyltransferase (rxn00701), EC 2.7.7.12
   UDP-glucose + D-Galactose 1-phosphate <-> UDP-galactose + Glucose-1-phosphate  (cytosol)

3. Galactosylglycerol galactohydrolase (rxn00819), EC 3.2.1.22
   H2O + Galactosylglycerol -> Glycerol + Galactose  (cytosol)

4. ATP:D-galactose 1-phosphotransferase (rxn00808), EC 2.7.1.6
   ATP + Galactose -> ADP + D-Galactose 1-phosphate  (cytosol)

5. 1-alpha-D-Galactosyl-myo-inositol galactohydrolase (rxn00890), EC 3.2.1.22
   H2O + Galactinol -> Galactose + L-Inositol  (cytosol)

6. Epimelibiose galactohydrolase (rxn00977), EC 3.2.1.22
   H2O + Epimelibiose -> Galactose + D-Mannose  (cytosol)

7. Melibiitol galactohydrolase (rxn02093), EC 3.2.1.22
   H2O + Melibiitol -> Galactose + Sorbitol  (cytosol)

8. ATP:D-tagatose-6-phosphate 1-phosphotransferase (rxn02314), EC 2.7.1.11, 2.7.1.144, 2.7.1.145, 2.7.1.56
   ATP + D-Tagatose 6-phosphate -> ADP + D-Tagatose 1,6-biphosphate  (cytosol)

9. ITP:D-Tagatose 6-phosphate 1-phosphotransferase (rxn02317), EC 2.7.1.11
   ITP + D-Tagatose 6-phosphate <-> IDP + D-Tagatose 1,6-biphosphate  (cytosol)

10. CTP:D-Tagatose 6-phosphate 1-phosphotransferase (rxn02315), EC 2.7.1.11
   CTP + D-Tagatose 6-phosphate -> CDP + D-Tagatose 1,6-biphosphate  (cytosol)

11. UTP:D-Tagatose 6-phosphate 1-phosphotransferase (rxn02316), EC 2.7.1.11
   UTP + D-Tagatose 6-phosphate -> UDP + D-Tagatose 1,6-biphosphate  (cytosol)

12. a-galactosidase (stachyose) (rxn02596), EC 3.2.1.22
   H2O + Stachyose -> Galactose + Melitose  (cytosol)

13. Raffinose galactohydrolase (rxn00818), EC 3.2.1.22
   H2O + Melitose -> Sucrose + Galactose  (cytosol)

14. alpha-D-Glucoside glucohydrolase (rxn00575), EC 3.2.1.20, 3.2.1.26, 3.2.1.48
   H2O + Sucrose -> D-Glucose + D-Fructose  (cytosol)

15. rxn03838, EC 3.2.1.22
   H2O + Manninotriose -> Galactose + Melibiose  (cytosol)

16. alpha-D-Glucoside glucohydrolase (rxn00817), EC 3.2.1.20, 3.2.1.22
   H2O + Melibiose -> D-Glucose + Galactose  (cytosol)

17. Protein-N(pai)-phosphohistidine:sugar N(pai)-phosphotransferase (rxn06934), EC 2.7.1.69
   H+ + Dulcose + Protein N-pros-phosphohistidine -> Galactitol 1-phosphate + Protein histidine  (cytosol)